results_no_weight_file (opencobra/cobratoolbox): Transport (part 19 of 50)
Organism: Escherichia coli str. K-12 substr. MG1655
14343 reactions.
The model file names no subsystems; reactions are grouped by the subsystem or pathway that their identifiers have in BiGG, VMH, KEGG or MetaCyc, so a group may be only a fragment of its pathway.

- beta-D-Glucosyl-2-coumarate [periplasm] <-> beta-D-Glucosyl-2-coumarate [cytosol]. Transport of-C05158 ([c] to[p]), no gene assigned.
- 6-(2,6-Bis[N-acetyl-beta-D-glucosaminyl]-alpha-D-mannosyl)-beta-D- mannosyl-R [extracellular space] <-> 6-(2,6-Bis[N-acetyl-beta-D-glucosaminyl]-alpha-D-mannosyl)-beta-D- mannosyl-R [cytosol]. Transport of-C05159 ([c] to[e]), no gene assigned.
- 6-(2,6-Bis[N-acetyl-beta-D-glucosaminyl]-alpha-D-mannosyl)-beta-D- mannosyl-R [periplasm] <-> 6-(2,6-Bis[N-acetyl-beta-D-glucosaminyl]-alpha-D-mannosyl)-beta-D- mannosyl-R [cytosol]. Transport of-C05159 ([c] to[p]), no gene assigned.
- 2,5-Diaminohexanoate [extracellular space] <-> 2,5-Diaminohexanoate [cytosol]. Transport of-C05161 ([c] to[e]), no gene assigned.
- 2,5-Diaminohexanoate [periplasm] <-> 2,5-Diaminohexanoate [cytosol]. Transport of-C05161 ([c] to[p]), no gene assigned.
- 2-Amino-5-oxo-cyclohex-1-enecarboxy-CoA [extracellular space] <-> 2-Amino-5-oxo-cyclohex-1-enecarboxy-CoA [cytosol]. Transport of-C05165 ([c] to[e]), no gene assigned.
- 2-Amino-5-oxo-cyclohex-1-enecarboxy-CoA [periplasm] <-> 2-Amino-5-oxo-cyclohex-1-enecarboxy-CoA [cytosol]. Transport of-C05165 ([c] to[p]), no gene assigned.
- alpha-Amino acid [extracellular space] <-> alpha-Amino acid [cytosol]. Transport of-C05167 ([c] to[e]), no gene assigned.
- alpha-Amino acid [periplasm] <-> alpha-Amino acid [cytosol]. Transport of-C05167 ([c] to[p]), no gene assigned.
- (S)-Cheilanthifoline [extracellular space] <-> (S)-Cheilanthifoline [cytosol]. Transport of-C05174 ([c] to[e]), no gene assigned.
- (S)-Cheilanthifoline [periplasm] <-> (S)-Cheilanthifoline [cytosol]. Transport of-C05174 ([c] to[p]), no gene assigned.
- Stylopine [extracellular space] <-> Stylopine [cytosol]. Transport of-C05175 ([c] to[e]), no gene assigned.
- Stylopine [periplasm] <-> Stylopine [cytosol]. Transport of-C05175 ([c] to[p]), no gene assigned.
- (S)-N-Methylcoclaurine [extracellular space] <-> (S)-N-Methylcoclaurine [cytosol]. Transport of-C05176 ([c] to[e]), no gene assigned.
- (S)-N-Methylcoclaurine [periplasm] <-> (S)-N-Methylcoclaurine [cytosol]. Transport of-C05176 ([c] to[p]), no gene assigned.
- Berbamunine [extracellular space] <-> Berbamunine [cytosol]. Transport of-C05177 ([c] to[e]), no gene assigned.
- Berbamunine [periplasm] <-> Berbamunine [cytosol]. Transport of-C05177 ([c] to[p]), no gene assigned.
- (R)-Reticuline [extracellular space] <-> (R)-Reticuline [cytosol]. Transport of-C05178 ([c] to[e]), no gene assigned.
- (R)-Reticuline [periplasm] <-> (R)-Reticuline [cytosol]. Transport of-C05178 ([c] to[p]), no gene assigned.
- Salutaridine [extracellular space] <-> Salutaridine [cytosol]. Transport of-C05179 ([c] to[e]), no gene assigned.
- Salutaridine [periplasm] <-> Salutaridine [cytosol]. Transport of-C05179 ([c] to[p]), no gene assigned.
- Ferrocytochrome b-561 [extracellular space] <-> Ferrocytochrome b-561 [cytosol]. Transport of-C05183 ([c] to[e]), no gene assigned.
- Ferrocytochrome b-561 [periplasm] <-> Ferrocytochrome b-561 [cytosol]. Transport of-C05183 ([c] to[p]), no gene assigned.
- Protopine [extracellular space] <-> Protopine [cytosol]. Transport of-C05189 ([c] to[e]), no gene assigned.
- Protopine [periplasm] <-> Protopine [cytosol]. Transport of-C05189 ([c] to[p]), no gene assigned.
- 6-Hydroxyprotopine [extracellular space] <-> 6-Hydroxyprotopine [cytosol]. Transport of-C05190 ([c] to[e]), no gene assigned.
- 6-Hydroxyprotopine [periplasm] <-> 6-Hydroxyprotopine [cytosol]. Transport of-C05190 ([c] to[p]), no gene assigned.
- Dihydrosanguinarine [extracellular space] <-> Dihydrosanguinarine [cytosol]. Transport of-C05191 ([c] to[e]), no gene assigned.
- Dihydrosanguinarine [periplasm] <-> Dihydrosanguinarine [cytosol]. Transport of-C05191 ([c] to[p]), no gene assigned.
- 12-Hydroxychelirubine [extracellular space] <-> 12-Hydroxychelirubine [cytosol]. Transport of-C05193 ([c] to[e]), no gene assigned.
- 12-Hydroxychelirubine [periplasm] <-> 12-Hydroxychelirubine [cytosol]. Transport of-C05193 ([c] to[p]), no gene assigned.
- Dihydrochelirubine [extracellular space] <-> Dihydrochelirubine [cytosol]. Transport of-C05194 ([c] to[e]), no gene assigned.
- Dihydrochelirubine [periplasm] <-> Dihydrochelirubine [cytosol]. Transport of-C05194 ([c] to[p]), no gene assigned.
- 3-Hydroxybenzoyl-CoA [extracellular space] <-> 3-Hydroxybenzoyl-CoA [cytosol]. Transport of-C05195 ([c] to[e]), no gene assigned.
- 3-Hydroxybenzoyl-CoA [periplasm] <-> 3-Hydroxybenzoyl-CoA [cytosol]. Transport of-C05195 ([c] to[p]), no gene assigned.
- Dihydroflavodoxin [extracellular space] <-> Dihydroflavodoxin [cytosol]. Transport of-C05196 ([c] to[e]), no gene assigned.
- Dihydroflavodoxin [periplasm] <-> Dihydroflavodoxin [cytosol]. Transport of-C05196 ([c] to[p]), no gene assigned.
- [Formate C-acetyltransferase]-glycine [extracellular space] <-> [Formate C-acetyltransferase]-glycine [cytosol]. Transport of-C05197 ([c] to[e]), no gene assigned.
- [Formate C-acetyltransferase]-glycine [periplasm] <-> [Formate C-acetyltransferase]-glycine [cytosol]. Transport of-C05197 ([c] to[p]), no gene assigned.
- Flavodoxin semiquinone [extracellular space] <-> Flavodoxin semiquinone [cytosol]. Transport of-C05199 ([c] to[e]), no gene assigned.
- Flavodoxin semiquinone [periplasm] <-> Flavodoxin semiquinone [cytosol]. Transport of-C05199 ([c] to[p]), no gene assigned.
- 3-Hexaprenyl-4,5-dihydroxybenzoate [extracellular space] <-> 3-Hexaprenyl-4,5-dihydroxybenzoate [cytosol]. Transport of-C05200 ([c] to[e]), no gene assigned.
- 3-Hexaprenyl-4,5-dihydroxybenzoate [periplasm] <-> 3-Hexaprenyl-4,5-dihydroxybenzoate [cytosol]. Transport of-C05200 ([c] to[p]), no gene assigned.
- (R,S)-Tetrahydrobenzylisoquinoline [extracellular space] <-> (R,S)-Tetrahydrobenzylisoquinoline [cytosol]. Transport of-C05201 ([c] to[e]), no gene assigned.
- (R,S)-Tetrahydrobenzylisoquinoline [periplasm] <-> (R,S)-Tetrahydrobenzylisoquinoline [cytosol]. Transport of-C05201 ([c] to[p]), no gene assigned.
- (S)-3'-Hydroxy-N-methylcoclaurine [extracellular space] <-> (S)-3'-Hydroxy-N-methylcoclaurine [cytosol]. Transport of-C05202 ([c] to[e]), no gene assigned.
- (S)-3'-Hydroxy-N-methylcoclaurine [periplasm] <-> (S)-3'-Hydroxy-N-methylcoclaurine [cytosol]. Transport of-C05202 ([c] to[p]), no gene assigned.
- 6-O-Methylnorlaudanosoline [extracellular space] <-> 6-O-Methylnorlaudanosoline [cytosol]. Transport of-C05203 ([c] to[e]), no gene assigned.
- 6-O-Methylnorlaudanosoline [periplasm] <-> 6-O-Methylnorlaudanosoline [cytosol]. Transport of-C05203 ([c] to[p]), no gene assigned.
- (S)-Tetrahydroprotoberberine [extracellular space] <-> (S)-Tetrahydroprotoberberine [cytosol]. Transport of-C05204 ([c] to[e]), no gene assigned.
- (S)-Tetrahydroprotoberberine [periplasm] <-> (S)-Tetrahydroprotoberberine [cytosol]. Transport of-C05204 ([c] to[p]), no gene assigned.
- [Cytochrome c] methionine [extracellular space] <-> [Cytochrome c] methionine [cytosol]. Transport of-C05205 ([c] to[e]), no gene assigned.
- [Cytochrome c] methionine [periplasm] <-> [Cytochrome c] methionine [cytosol]. Transport of-C05205 ([c] to[p]), no gene assigned.
- Histone-arginine [extracellular space] <-> Histone-arginine [cytosol]. Transport of-C05206 ([c] to[e]), no gene assigned.
- Histone-arginine [periplasm] <-> Histone-arginine [cytosol]. Transport of-C05206 ([c] to[p]), no gene assigned.
- [Myelin basic protein]-arginine [extracellular space] <-> [Myelin basic protein]-arginine [cytosol]. Transport of-C05207 ([c] to[e]), no gene assigned.
- [Myelin basic protein]-arginine [periplasm] <-> [Myelin basic protein]-arginine [cytosol]. Transport of-C05207 ([c] to[p]), no gene assigned.
- 1-Alkyl-2-arachidonyl-sn-glycero-3-phosphocholine [extracellular space] <-> 1-Alkyl-2-arachidonyl-sn-glycero-3-phosphocholine [cytosol]. Transport of-C05208 ([c] to[e]), no gene assigned.
- 1-Alkyl-2-arachidonyl-sn-glycero-3-phosphocholine [periplasm] <-> 1-Alkyl-2-arachidonyl-sn-glycero-3-phosphocholine [cytosol]. Transport of-C05208 ([c] to[p]), no gene assigned.
- 1-Radyl-2-lyso-sn-glycero-3-phosphoethanolamine [extracellular space] <-> 1-Radyl-2-lyso-sn-glycero-3-phosphoethanolamine [cytosol]. Transport of-C05209 ([c] to[e]), no gene assigned.
- 1-Radyl-2-lyso-sn-glycero-3-phosphoethanolamine [periplasm] <-> 1-Radyl-2-lyso-sn-glycero-3-phosphoethanolamine [cytosol]. Transport of-C05209 ([c] to[p]), no gene assigned.
- 1-Alkyl-2-arachidonyl-sn-glycero-3-phosphoethanolamine [extracellular space] <-> 1-Alkyl-2-arachidonyl-sn-glycero-3-phosphoethanolamine [cytosol]. Transport of-C05210 ([c] to[e]), no gene assigned.
- 1-Alkyl-2-arachidonyl-sn-glycero-3-phosphoethanolamine [periplasm] <-> 1-Alkyl-2-arachidonyl-sn-glycero-3-phosphoethanolamine [cytosol]. Transport of-C05210 ([c] to[p]), no gene assigned.
- 1-Radyl-2-acyl-sn-glycero-3-phospholipid [extracellular space] <-> 1-Radyl-2-acyl-sn-glycero-3-phospholipid [cytosol]. Transport of-C05217 ([c] to[e]), no gene assigned.
- 1-Radyl-2-acyl-sn-glycero-3-phospholipid [periplasm] <-> 1-Radyl-2-acyl-sn-glycero-3-phospholipid [cytosol]. Transport of-C05217 ([c] to[p]), no gene assigned.
- 1-Radyl-2-acetyl-sn-glycero-3-phospholipid [extracellular space] <-> 1-Radyl-2-acetyl-sn-glycero-3-phospholipid [cytosol]. Transport of-C05218 ([c] to[e]), no gene assigned.
- 1-Radyl-2-acetyl-sn-glycero-3-phospholipid [periplasm] <-> 1-Radyl-2-acetyl-sn-glycero-3-phospholipid [cytosol]. Transport of-C05218 ([c] to[p]), no gene assigned.
- Salutaridinol [extracellular space] <-> Salutaridinol [cytosol]. Transport of-C05220 ([c] to[e]), no gene assigned.
- Salutaridinol [periplasm] <-> Salutaridinol [cytosol]. Transport of-C05220 ([c] to[p]), no gene assigned.
- N-Carbamoyl-D-amino acid [extracellular space] <-> N-Carbamoyl-D-amino acid [cytosol]. Transport of-C05226 ([c] to[e]), no gene assigned.
- N-Carbamoyl-D-amino acid [periplasm] <-> N-Carbamoyl-D-amino acid [cytosol]. Transport of-C05226 ([c] to[p]), no gene assigned.
- UDP-sugar [extracellular space] <-> UDP-sugar [cytosol]. Transport of-C05227 ([c] to[e]), no gene assigned.
- UDP-sugar [periplasm] <-> UDP-sugar [cytosol]. Transport of-C05227 ([c] to[p]), no gene assigned.
- Phaseollidin hydrate [extracellular space] <-> Phaseollidin hydrate [cytosol]. Transport of-C05229 ([c] to[e]), no gene assigned.
- Phaseollidin hydrate [periplasm] <-> Phaseollidin hydrate [cytosol]. Transport of-C05229 ([c] to[p]), no gene assigned.
- Phaseollidin [extracellular space] <-> Phaseollidin [cytosol]. Transport of-C05230 ([c] to[e]), no gene assigned.
- Phaseollidin [periplasm] <-> Phaseollidin [cytosol]. Transport of-C05230 ([c] to[p]), no gene assigned.
- L-3-Aminobutyryl-CoA [extracellular space] <-> L-3-Aminobutyryl-CoA [cytosol]. Transport of-C05231 ([c] to[e]), no gene assigned.
- L-3-Aminobutyryl-CoA [periplasm] <-> L-3-Aminobutyryl-CoA [cytosol]. Transport of-C05231 ([c] to[p]), no gene assigned.
- (2S)-2-Methylacyl-CoA [extracellular space] <-> (2S)-2-Methylacyl-CoA [cytosol]. Transport of-C05232 ([c] to[e]), no gene assigned.
- (2S)-2-Methylacyl-CoA [periplasm] <-> (2S)-2-Methylacyl-CoA [cytosol]. Transport of-C05232 ([c] to[p]), no gene assigned.
- Detyrosinated alpha-tubulin [extracellular space] <-> Detyrosinated alpha-tubulin [cytosol]. Transport of-C05234 ([c] to[e]), no gene assigned.
- Detyrosinated alpha-tubulin [periplasm] <-> Detyrosinated alpha-tubulin [cytosol]. Transport of-C05234 ([c] to[p]), no gene assigned.
- Aminoimidazole [extracellular space] <-> Aminoimidazole [cytosol]. Transport of-C05239 ([c] to[e]), no gene assigned.
- Aminoimidazole [periplasm] <-> Aminoimidazole [cytosol]. Transport of-C05239 ([c] to[p]), no gene assigned.
- (R)-N-Methylcoclaurine [extracellular space] <-> (R)-N-Methylcoclaurine [cytosol]. Transport of-C05243 ([c] to[e]), no gene assigned.
- (R)-N-Methylcoclaurine [periplasm] <-> (R)-N-Methylcoclaurine [cytosol]. Transport of-C05243 ([c] to[p]), no gene assigned.
- 10-Hydroxydihydrosanguinarine [extracellular space] <-> 10-Hydroxydihydrosanguinarine [cytosol]. Transport of-C05247 ([c] to[e]), no gene assigned.
- 10-Hydroxydihydrosanguinarine [periplasm] <-> 10-Hydroxydihydrosanguinarine [cytosol]. Transport of-C05247 ([c] to[p]), no gene assigned.
- [Protein-PII] [extracellular space] <-> [Protein-PII] [cytosol]. Transport of-C05250 ([c] to[e]), no gene assigned.
- [Protein-PII] [periplasm] <-> [Protein-PII] [cytosol]. Transport of-C05250 ([c] to[p]), no gene assigned.
- (S)-3-Hydroxyhexadecanoyl-CoA [extracellular space] <-> (S)-3-Hydroxyhexadecanoyl-CoA [cytosol]. Transport of-C05258 ([c] to[e]), no gene assigned.
- (S)-3-Hydroxyhexadecanoyl-CoA [periplasm] <-> (S)-3-Hydroxyhexadecanoyl-CoA [cytosol]. Transport of-C05258 ([c] to[p]), no gene assigned.
- (S)-3-Hydroxytetradecanoyl-CoA [extracellular space] <-> (S)-3-Hydroxytetradecanoyl-CoA [cytosol]. Transport of-C05260 ([c] to[e]), no gene assigned.
- (S)-3-Hydroxytetradecanoyl-CoA [periplasm] <-> (S)-3-Hydroxytetradecanoyl-CoA [cytosol]. Transport of-C05260 ([c] to[p]), no gene assigned.
- (S)-3-Hydroxydodecanoyl-CoA [extracellular space] <-> (S)-3-Hydroxydodecanoyl-CoA [cytosol]. Transport of-C05262 ([c] to[e]), no gene assigned.
- (S)-3-Hydroxydodecanoyl-CoA [periplasm] <-> (S)-3-Hydroxydodecanoyl-CoA [cytosol]. Transport of-C05262 ([c] to[p]), no gene assigned.
- (S)-Hydroxydecanoyl-CoA [extracellular space] <-> (S)-Hydroxydecanoyl-CoA [cytosol]. Transport of-C05264 ([c] to[e]), no gene assigned.
- (S)-Hydroxydecanoyl-CoA [periplasm] <-> (S)-Hydroxydecanoyl-CoA [cytosol]. Transport of-C05264 ([c] to[p]), no gene assigned.
- (S)-Hydroxyoctanoyl-CoA [extracellular space] <-> (S)-Hydroxyoctanoyl-CoA [cytosol]. Transport of-C05266 ([c] to[e]), no gene assigned.
- (S)-Hydroxyoctanoyl-CoA [periplasm] <-> (S)-Hydroxyoctanoyl-CoA [cytosol]. Transport of-C05266 ([c] to[p]), no gene assigned.
- 3-Oxooctanoyl-CoA [extracellular space] <-> 3-Oxooctanoyl-CoA [cytosol]. Transport of-C05267 ([c] to[e]), no gene assigned.
- 3-Oxooctanoyl-CoA [periplasm] <-> 3-Oxooctanoyl-CoA [cytosol]. Transport of-C05267 ([c] to[p]), no gene assigned.
- (S)-Hydroxyhexanoyl-CoA [extracellular space] <-> (S)-Hydroxyhexanoyl-CoA [cytosol]. Transport of-C05268 ([c] to[e]), no gene assigned.
- (S)-Hydroxyhexanoyl-CoA [periplasm] <-> (S)-Hydroxyhexanoyl-CoA [cytosol]. Transport of-C05268 ([c] to[p]), no gene assigned.
- 3-Oxohexanoyl-CoA [extracellular space] <-> 3-Oxohexanoyl-CoA [cytosol]. Transport of-C05269 ([c] to[e]), no gene assigned.
- 3-Oxohexanoyl-CoA [periplasm] <-> 3-Oxohexanoyl-CoA [cytosol]. Transport of-C05269 ([c] to[p]), no gene assigned.
- Hexanoyl-CoA [extracellular space] <-> Hexanoyl-CoA [cytosol]. Transport of-C05270 ([c] to[e]), no gene assigned.
- Hexanoyl-CoA [periplasm] <-> Hexanoyl-CoA [cytosol]. Transport of-C05270 ([c] to[p]), no gene assigned.
- (2E)-Hexenoyl-CoA [extracellular space] <-> (2E)-Hexenoyl-CoA [cytosol]. Transport of-C05271 ([c] to[e]), no gene assigned.
- (2E)-Hexenoyl-CoA [periplasm] <-> (2E)-Hexenoyl-CoA [cytosol]. Transport of-C05271 ([c] to[p]), no gene assigned.
- (2E)-Hexadecenoyl-CoA [extracellular space] <-> (2E)-Hexadecenoyl-CoA [cytosol]. Transport of-C05272 ([c] to[e]), no gene assigned.
- (2E)-Hexadecenoyl-CoA [periplasm] <-> (2E)-Hexadecenoyl-CoA [cytosol]. Transport of-C05272 ([c] to[p]), no gene assigned.
- (2E)-Octenoyl-CoA [extracellular space] <-> (2E)-Octenoyl-CoA [cytosol]. Transport of-C05276 ([c] to[e]), no gene assigned.
- (2E)-Octenoyl-CoA [periplasm] <-> (2E)-Octenoyl-CoA [cytosol]. Transport of-C05276 ([c] to[p]), no gene assigned.
- Trans,Cis-Lauro-2,6-Dienoyl Coenzyme A [extracellular space] <-> Trans,Cis-Lauro-2,6-Dienoyl Coenzyme A [cytosol]. Transport of-C05279 ([c] to[e]), no gene assigned.
- Trans,Cis-Lauro-2,6-Dienoyl Coenzyme A [periplasm] <-> Trans,Cis-Lauro-2,6-Dienoyl Coenzyme A [cytosol]. Transport of-C05279 ([c] to[p]), no gene assigned.
- Cis,Cis-3,6-Dodecadienoyl Coenzyme A [extracellular space] <-> Cis,Cis-3,6-Dodecadienoyl Coenzyme A [cytosol]. Transport of-C05280 ([c] to[e]), no gene assigned.
- Cis,Cis-3,6-Dodecadienoyl Coenzyme A [periplasm] <-> Cis,Cis-3,6-Dodecadienoyl Coenzyme A [cytosol]. Transport of-C05280 ([c] to[p]), no gene assigned.
- 5-Methylbarbiturate [extracellular space] <-> 5-Methylbarbiturate [cytosol]. Transport of-C05281 ([c] to[e]), no gene assigned.
- 5-Methylbarbiturate [periplasm] <-> 5-Methylbarbiturate [cytosol]. Transport of-C05281 ([c] to[p]), no gene assigned.
- 11beta-Hydroxyandrost-4-ene-3,17-dione [extracellular space] <-> 11beta-Hydroxyandrost-4-ene-3,17-dione [cytosol]. Transport of-C05284 ([c] to[e]), no gene assigned.
- 11beta-Hydroxyandrost-4-ene-3,17-dione [periplasm] <-> 11beta-Hydroxyandrost-4-ene-3,17-dione [cytosol]. Transport of-C05284 ([c] to[p]), no gene assigned.
- Adrenosterone [extracellular space] <-> Adrenosterone [cytosol]. Transport of-C05285 ([c] to[e]), no gene assigned.
- Adrenosterone [periplasm] <-> Adrenosterone [cytosol]. Transport of-C05285 ([c] to[p]), no gene assigned.
- 19-Hydroxyandrostenedione [extracellular space] <-> 19-Hydroxyandrostenedione [cytosol]. Transport of-C05290 ([c] to[e]), no gene assigned.
- 19-Hydroxyandrostenedione [periplasm] <-> 19-Hydroxyandrostenedione [cytosol]. Transport of-C05290 ([c] to[p]), no gene assigned.
- 7alpha-Hydroxytestosterone [extracellular space] <-> 7alpha-Hydroxytestosterone [cytosol]. Transport of-C05291 ([c] to[e]), no gene assigned.
- 7alpha-Hydroxytestosterone [periplasm] <-> 7alpha-Hydroxytestosterone [cytosol]. Transport of-C05291 ([c] to[p]), no gene assigned.
- 5beta-Dihydrotestosterone [extracellular space] <-> 5beta-Dihydrotestosterone [cytosol]. Transport of-C05293 ([c] to[e]), no gene assigned.
- 5beta-Dihydrotestosterone [periplasm] <-> 5beta-Dihydrotestosterone [cytosol]. Transport of-C05293 ([c] to[p]), no gene assigned.
- 19-Hydroxytestosterone [extracellular space] <-> 19-Hydroxytestosterone [cytosol]. Transport of-C05294 ([c] to[e]), no gene assigned.
- 19-Hydroxytestosterone [periplasm] <-> 19-Hydroxytestosterone [cytosol]. Transport of-C05294 ([c] to[p]), no gene assigned.
- 19-Oxotestosterone [extracellular space] <-> 19-Oxotestosterone [cytosol]. Transport of-C05295 ([c] to[e]), no gene assigned.
- 19-Oxotestosterone [periplasm] <-> 19-Oxotestosterone [cytosol]. Transport of-C05295 ([c] to[p]), no gene assigned.
- 7alpha-Hydroxyandrostenedione [extracellular space] <-> 7alpha-Hydroxyandrostenedione [cytosol]. Transport of-C05296 ([c] to[e]), no gene assigned.
- 7alpha-Hydroxyandrostenedione [periplasm] <-> 7alpha-Hydroxyandrostenedione [cytosol]. Transport of-C05296 ([c] to[p]), no gene assigned.
- 19-Oxoandrostendione [extracellular space] <-> 19-Oxoandrostendione [cytosol]. Transport of-C05297 ([c] to[e]), no gene assigned.
- 19-Oxoandrostendione [periplasm] <-> 19-Oxoandrostendione [cytosol]. Transport of-C05297 ([c] to[p]), no gene assigned.
- 2-Hydroxyestrone [extracellular space] <-> 2-Hydroxyestrone [cytosol]. Transport of-C05298 ([c] to[e]), no gene assigned.
- 2-Hydroxyestrone [periplasm] <-> 2-Hydroxyestrone [cytosol]. Transport of-C05298 ([c] to[p]), no gene assigned.
- 2-Methoxyestrone [extracellular space] <-> 2-Methoxyestrone [cytosol]. Transport of-C05299 ([c] to[e]), no gene assigned.
- 2-Methoxyestrone [periplasm] <-> 2-Methoxyestrone [cytosol]. Transport of-C05299 ([c] to[p]), no gene assigned.
- 16alpha-Hydroxyestrone [extracellular space] <-> 16alpha-Hydroxyestrone [cytosol]. Transport of-C05300 ([c] to[e]), no gene assigned.
- 16alpha-Hydroxyestrone [periplasm] <-> 16alpha-Hydroxyestrone [cytosol]. Transport of-C05300 ([c] to[p]), no gene assigned.
- 2-Hydroxyestradiol-17beta [extracellular space] <-> 2-Hydroxyestradiol-17beta [cytosol]. Transport of-C05301 ([c] to[e]), no gene assigned.
- 2-Hydroxyestradiol-17beta [periplasm] <-> 2-Hydroxyestradiol-17beta [cytosol]. Transport of-C05301 ([c] to[p]), no gene assigned.
- 2-Methoxyestradiol-17beta [extracellular space] <-> 2-Methoxyestradiol-17beta [cytosol]. Transport of-C05302 ([c] to[e]), no gene assigned.
- 2-Methoxyestradiol-17beta [periplasm] <-> 2-Methoxyestradiol-17beta [cytosol]. Transport of-C05302 ([c] to[p]), no gene assigned.
- Ferricytochrome b-561 [extracellular space] <-> Ferricytochrome b-561 [cytosol]. Transport of-C05305 ([c] to[e]), no gene assigned.
- Ferricytochrome b-561 [periplasm] <-> Ferricytochrome b-561 [cytosol]. Transport of-C05305 ([c] to[p]), no gene assigned.
- Chlorophyll a [extracellular space] <-> Chlorophyll a [cytosol]. Transport of-C05306 ([c] to[e]), no gene assigned.
- Chlorophyll a [periplasm] <-> Chlorophyll a [cytosol]. Transport of-C05306 ([c] to[p]), no gene assigned.
- Chlorophyll b [extracellular space] <-> Chlorophyll b [cytosol]. Transport of-C05307 ([c] to[e]), no gene assigned.
- Chlorophyll b [periplasm] <-> Chlorophyll b [cytosol]. Transport of-C05307 ([c] to[p]), no gene assigned.
- Semidione [extracellular space] <-> Semidione [cytosol]. Transport of-C05309 ([c] to[e]), no gene assigned.
- Semidione [periplasm] <-> Semidione [cytosol]. Transport of-C05309 ([c] to[p]), no gene assigned.
- [Formate C-acetyltransferase]-glycin-2-yl radical [extracellular space] <-> [Formate C-acetyltransferase]-glycin-2-yl radical [cytosol]. Transport of-C05312 ([c] to[e]), no gene assigned.
- [Formate C-acetyltransferase]-glycin-2-yl radical [periplasm] <-> [Formate C-acetyltransferase]-glycin-2-yl radical [cytosol]. Transport of-C05312 ([c] to[p]), no gene assigned.
- 3-Hexaprenyl-4-hydroxy-5-methoxybenzoate [extracellular space] <-> 3-Hexaprenyl-4-hydroxy-5-methoxybenzoate [cytosol]. Transport of-C05313 ([c] to[e]), no gene assigned.
- 3-Hexaprenyl-4-hydroxy-5-methoxybenzoate [periplasm] <-> 3-Hexaprenyl-4-hydroxy-5-methoxybenzoate [cytosol]. Transport of-C05313 ([c] to[p]), no gene assigned.
- N-Methyl-(R,S)-tetrahydrobenzylisoquinoline [extracellular space] <-> N-Methyl-(R,S)-tetrahydrobenzylisoquinoline [cytosol]. Transport of-C05314 ([c] to[e]), no gene assigned.
- N-Methyl-(R,S)-tetrahydrobenzylisoquinoline [periplasm] <-> N-Methyl-(R,S)-tetrahydrobenzylisoquinoline [cytosol]. Transport of-C05314 ([c] to[p]), no gene assigned.
- Palmatine [extracellular space] <-> Palmatine [cytosol]. Transport of-C05315 ([c] to[e]), no gene assigned.
- Palmatine [periplasm] <-> Palmatine [cytosol]. Transport of-C05315 ([c] to[p]), no gene assigned.
- Dihydromacarpine [extracellular space] <-> Dihydromacarpine [cytosol]. Transport of-C05316 ([c] to[e]), no gene assigned.
- Dihydromacarpine [periplasm] <-> Dihydromacarpine [cytosol]. Transport of-C05316 ([c] to[p]), no gene assigned.
- Nororientaline [extracellular space] <-> Nororientaline [cytosol]. Transport of-C05317 ([c] to[e]), no gene assigned.
- Nororientaline [periplasm] <-> Nororientaline [cytosol]. Transport of-C05317 ([c] to[p]), no gene assigned.
- cis-N-Methyl-(S)-7,8,13,14-tetrahydroprotoberberine [extracellular space] <-> cis-N-Methyl-(S)-7,8,13,14-tetrahydroprotoberberine [cytosol]. Transport of-C05318 ([c] to[e]), no gene assigned.
- cis-N-Methyl-(S)-7,8,13,14-tetrahydroprotoberberine [periplasm] <-> cis-N-Methyl-(S)-7,8,13,14-tetrahydroprotoberberine [cytosol]. Transport of-C05318 ([c] to[p]), no gene assigned.
- [Cytochrome c] S-methylmethionine [extracellular space] <-> [Cytochrome c] S-methylmethionine [cytosol]. Transport of-C05319 ([c] to[e]), no gene assigned.
- [Cytochrome c] S-methylmethionine [periplasm] <-> [Cytochrome c] S-methylmethionine [cytosol]. Transport of-C05319 ([c] to[p]), no gene assigned.
- Histone-N(omega)-methylarginine [extracellular space] <-> Histone-N(omega)-methylarginine [cytosol]. Transport of-C05320 ([c] to[e]), no gene assigned.
- Histone-N(omega)-methylarginine [periplasm] <-> Histone-N(omega)-methylarginine [cytosol]. Transport of-C05320 ([c] to[p]), no gene assigned.
- [Myelin basic protein]-N(omega)-methylarginine [extracellular space] <-> [Myelin basic protein]-N(omega)-methylarginine [cytosol]. Transport of-C05321 ([c] to[e]), no gene assigned.
- [Myelin basic protein]-N(omega)-methylarginine [periplasm] <-> [Myelin basic protein]-N(omega)-methylarginine [cytosol]. Transport of-C05321 ([c] to[p]), no gene assigned.
- Salutaridinol acetate [extracellular space] <-> Salutaridinol acetate [cytosol]. Transport of-C05322 ([c] to[e]), no gene assigned.
- Salutaridinol acetate [periplasm] <-> Salutaridinol acetate [cytosol]. Transport of-C05322 ([c] to[p]), no gene assigned.
- Nicotianamine [extracellular space] <-> Nicotianamine [cytosol]. Transport of-C05324 ([c] to[e]), no gene assigned.
- Nicotianamine [periplasm] <-> Nicotianamine [cytosol]. Transport of-C05324 ([c] to[p]), no gene assigned.
- Purine mononucleotide [extracellular space] <-> Purine mononucleotide [cytosol]. Transport of-C05325 ([c] to[e]), no gene assigned.
- Purine mononucleotide [periplasm] <-> Purine mononucleotide [cytosol]. Transport of-C05325 ([c] to[p]), no gene assigned.
- Uridylyl-[protein-PII] [extracellular space] <-> Uridylyl-[protein-PII] [cytosol]. Transport of-C05326 ([c] to[e]), no gene assigned.
- Uridylyl-[protein-PII] [periplasm] <-> Uridylyl-[protein-PII] [cytosol]. Transport of-C05326 ([c] to[p]), no gene assigned.
- D-2-Amino-hexano-6-lactam [extracellular space] <-> D-2-Amino-hexano-6-lactam [cytosol]. Transport of-C05328 ([c] to[e]), no gene assigned.
- D-2-Amino-hexano-6-lactam [periplasm] <-> D-2-Amino-hexano-6-lactam [cytosol]. Transport of-C05328 ([c] to[p]), no gene assigned.
- (2R)-2-Methylacyl-CoA [extracellular space] <-> (2R)-2-Methylacyl-CoA [cytosol]. Transport of-C05329 ([c] to[e]), no gene assigned.
- (2R)-2-Methylacyl-CoA [periplasm] <-> (2R)-2-Methylacyl-CoA [cytosol]. Transport of-C05329 ([c] to[p]), no gene assigned.
- 2-Amino-4-mercaptobutyric acid [extracellular space] <-> 2-Amino-4-mercaptobutyric acid [cytosol]. Transport of-C05330 ([c] to[e]), no gene assigned.
- 2-Amino-4-mercaptobutyric acid [periplasm] <-> 2-Amino-4-mercaptobutyric acid [cytosol]. Transport of-C05330 ([c] to[p]), no gene assigned.
- Selenomethionyl-tRNA(Met) [extracellular space] <-> Selenomethionyl-tRNA(Met) [cytosol]. Transport of-C05336 ([c] to[e]), no gene assigned.
- Selenomethionyl-tRNA(Met) [periplasm] <-> Selenomethionyl-tRNA(Met) [cytosol]. Transport of-C05336 ([c] to[p]), no gene assigned.
- 4-Hydroxyphenylacetyl-CoA [extracellular space] <-> 4-Hydroxyphenylacetyl-CoA [cytosol]. Transport of-C05338 ([c] to[e]), no gene assigned.
- 4-Hydroxyphenylacetyl-CoA [periplasm] <-> 4-Hydroxyphenylacetyl-CoA [cytosol]. Transport of-C05338 ([c] to[p]), no gene assigned.
- beta-Alanyl-L-arginine [extracellular space] <-> beta-Alanyl-L-arginine [cytosol]. Transport of-C05340 ([c] to[e]), no gene assigned.
- beta-Alanyl-L-arginine [periplasm] <-> beta-Alanyl-L-arginine [cytosol]. Transport of-C05340 ([c] to[p]), no gene assigned.
- beta-Alanyl-L-lysine [extracellular space] <-> beta-Alanyl-L-lysine [cytosol]. Transport of-C05341 ([c] to[e]), no gene assigned.
- beta-Alanyl-L-lysine [periplasm] <-> beta-Alanyl-L-lysine [cytosol]. Transport of-C05341 ([c] to[p]), no gene assigned.
- (R)-4-Hydroxymandelate [extracellular space] <-> (R)-4-Hydroxymandelate [cytosol]. Transport of-C05343 ([c] to[e]), no gene assigned.
- (R)-4-Hydroxymandelate [periplasm] <-> (R)-4-Hydroxymandelate [cytosol]. Transport of-C05343 ([c] to[p]), no gene assigned.
- 6-O-phosphonato-beta-D-fructofuranose [extracellular space] <-> 6-O-phosphonato-beta-D-fructofuranose [cytosol]. Transport of-C05345 ([c] to[e]), no gene assigned.
- 6-O-phosphonato-beta-D-fructofuranose [periplasm] <-> 6-O-phosphonato-beta-D-fructofuranose [cytosol]. Transport of-C05345 ([c] to[p]), no gene assigned.
- 4-Hydroxy-enol-phenylpyruvate [extracellular space] <-> 4-Hydroxy-enol-phenylpyruvate [cytosol]. Transport of-C05350 ([c] to[e]), no gene assigned.
- 4-Hydroxy-enol-phenylpyruvate [periplasm] <-> 4-Hydroxy-enol-phenylpyruvate [cytosol]. Transport of-C05350 ([c] to[p]), no gene assigned.
- 5(S)-HPETE [extracellular space] <-> 5(S)-HPETE [cytosol]. Transport of-C05356 ([c] to[e]), no gene assigned.
- 5(S)-HPETE [periplasm] <-> 5(S)-HPETE [cytosol]. Transport of-C05356 ([c] to[p]), no gene assigned.
- Oxidized azurin [extracellular space] <-> Oxidized azurin [cytosol]. Transport of-C05357 ([c] to[e]), no gene assigned.
- Oxidized azurin [periplasm] <-> Oxidized azurin [cytosol]. Transport of-C05357 ([c] to[p]), no gene assigned.
- Reduced azurin [extracellular space] <-> Reduced azurin [cytosol]. Transport of-C05358 ([c] to[e]), no gene assigned.
- Reduced azurin [periplasm] <-> Reduced azurin [cytosol]. Transport of-C05358 ([c] to[p]), no gene assigned.
- e- [extracellular space] <-> e- [cytosol]. Transport of-C05359 ([c] to[e]), no gene assigned.
- e- [periplasm] <-> e- [cytosol]. Transport of-C05359 ([c] to[p]), no gene assigned.
- Diimine [extracellular space] <-> Diimine [cytosol]. Transport of-C05360 ([c] to[e]), no gene assigned.
- Diimine [periplasm] <-> Diimine [cytosol]. Transport of-C05360 ([c] to[p]), no gene assigned.
- Hydrazine [extracellular space] <-> Hydrazine [cytosol]. Transport of-C05361 ([c] to[e]), no gene assigned.
- Hydrazine [periplasm] <-> Hydrazine [cytosol]. Transport of-C05361 ([c] to[p]), no gene assigned.
- 4-Carboxy-2-oxo-3-hexenedioate [extracellular space] <-> 4-Carboxy-2-oxo-3-hexenedioate [cytosol]. Transport of-C05364 ([c] to[e]), no gene assigned.
- 4-Carboxy-2-oxo-3-hexenedioate [periplasm] <-> 4-Carboxy-2-oxo-3-hexenedioate [cytosol]. Transport of-C05364 ([c] to[p]), no gene assigned.
- 2-Hydroxy-2-hydropyrone-4,6-dicarboxylate [extracellular space] <-> 2-Hydroxy-2-hydropyrone-4,6-dicarboxylate [cytosol]. Transport of-C05375 ([c] to[e]), no gene assigned.
- 2-Hydroxy-2-hydropyrone-4,6-dicarboxylate [periplasm] <-> 2-Hydroxy-2-hydropyrone-4,6-dicarboxylate [cytosol]. Transport of-C05375 ([c] to[p]), no gene assigned.
- Biochanin A-beta-D-glucoside [extracellular space] <-> Biochanin A-beta-D-glucoside [cytosol]. Transport of-C05376 ([c] to[e]), no gene assigned.
- Biochanin A-beta-D-glucoside [periplasm] <-> Biochanin A-beta-D-glucoside [cytosol]. Transport of-C05376 ([c] to[p]), no gene assigned.
- 1,6-di-O-phosphonato-beta-D-fructofuranose [extracellular space] <-> 1,6-di-O-phosphonato-beta-D-fructofuranose [cytosol]. Transport of-C05378 ([c] to[e]), no gene assigned.
- 1,6-di-O-phosphonato-beta-D-fructofuranose [periplasm] <-> 1,6-di-O-phosphonato-beta-D-fructofuranose [cytosol]. Transport of-C05378 ([c] to[p]), no gene assigned.
- Oxalosuccinate [extracellular space] <-> Oxalosuccinate [cytosol]. Transport of-C05379 ([c] to[e]), no gene assigned.
- Oxalosuccinate [periplasm] <-> Oxalosuccinate [cytosol]. Transport of-C05379 ([c] to[p]), no gene assigned.
- Nicotinurate [extracellular space] <-> Nicotinurate [cytosol]. Transport of-C05380 ([c] to[e]), no gene assigned.
- Nicotinurate [periplasm] <-> Nicotinurate [cytosol]. Transport of-C05380 ([c] to[p]), no gene assigned.
- Aminosugars [extracellular space] <-> Aminosugars [cytosol]. Transport of-C05383 ([c] to[e]), no gene assigned.
- Aminosugars [periplasm] <-> Aminosugars [cytosol]. Transport of-C05383 ([c] to[p]), no gene assigned.
- Oligouronide with 4-deoxy-alpha-L-erythro-hex-4-enopyranuronosyl group [extracellular space] <-> Oligouronide with 4-deoxy-alpha-L-erythro-hex-4-enopyranuronosyl group [cytosol]. Transport of-C05392 ([c] to[e]), no gene assigned.
- Oligouronide with 4-deoxy-alpha-L-erythro-hex-4-enopyranuronosyl group [periplasm] <-> Oligouronide with 4-deoxy-alpha-L-erythro-hex-4-enopyranuronosyl group [cytosol]. Transport of-C05392 ([c] to[p]), no gene assigned.
- Melibiitol [extracellular space] <-> Melibiitol [cytosol]. Transport of-C05399 ([c] to[e]), no gene assigned.
- Melibiitol [periplasm] <-> Melibiitol [cytosol]. Transport of-C05399 ([c] to[p]), no gene assigned.
- Epimelibiose [extracellular space] <-> Epimelibiose [cytosol]. Transport of-C05400 ([c] to[e]), no gene assigned.
- Epimelibiose [periplasm] <-> Epimelibiose [cytosol]. Transport of-C05400 ([c] to[p]), no gene assigned.
- Manninotriose [extracellular space] <-> Manninotriose [cytosol]. Transport of-C05404 ([c] to[e]), no gene assigned.
- Manninotriose [periplasm] <-> Manninotriose [cytosol]. Transport of-C05404 ([c] to[p]), no gene assigned.
- (4S)-5-Hydroxy-2,4-dioxopentanoate [extracellular space] <-> (4S)-5-Hydroxy-2,4-dioxopentanoate [cytosol]. Transport of-C05406 ([c] to[e]), no gene assigned.
- (4S)-5-Hydroxy-2,4-dioxopentanoate [periplasm] <-> (4S)-5-Hydroxy-2,4-dioxopentanoate [cytosol]. Transport of-C05406 ([c] to[p]), no gene assigned.
- Phytoene [extracellular space] <-> Phytoene [cytosol]. Transport of-C05413 ([c] to[e]), no gene assigned.
- Phytoene [periplasm] <-> Phytoene [cytosol]. Transport of-C05413 ([c] to[p]), no gene assigned.
- Phytofluene [extracellular space] <-> Phytofluene [cytosol]. Transport of-C05414 ([c] to[e]), no gene assigned.
- Phytofluene [periplasm] <-> Phytofluene [cytosol]. Transport of-C05414 ([c] to[p]), no gene assigned.
- 5-Cholestene [extracellular space] <-> 5-Cholestene [cytosol]. Transport of-C05416 ([c] to[e]), no gene assigned.
- 5-Cholestene [periplasm] <-> 5-Cholestene [cytosol]. Transport of-C05416 ([c] to[p]), no gene assigned.
- 5,6beta-Epoxy-5beta-cholestane [extracellular space] <-> 5,6beta-Epoxy-5beta-cholestane [cytosol]. Transport of-C05417 ([c] to[e]), no gene assigned.
- 5,6beta-Epoxy-5beta-cholestane [periplasm] <-> 5,6beta-Epoxy-5beta-cholestane [cytosol]. Transport of-C05417 ([c] to[p]), no gene assigned.
- Cholesterol-5beta,6beta-epoxide [extracellular space] <-> Cholesterol-5beta,6beta-epoxide [cytosol]. Transport of-C05418 ([c] to[e]), no gene assigned.
- Cholesterol-5beta,6beta-epoxide [periplasm] <-> Cholesterol-5beta,6beta-epoxide [cytosol]. Transport of-C05418 ([c] to[p]), no gene assigned.
- 15-cis-Phytoene [extracellular space] <-> 15-cis-Phytoene [cytosol]. Transport of-C05421 ([c] to[e]), no gene assigned.
- 15-cis-Phytoene [periplasm] <-> 15-cis-Phytoene [cytosol]. Transport of-C05421 ([c] to[p]), no gene assigned.
- Dehydroascorbate [extracellular space] <-> Dehydroascorbate [cytosol]. Transport of-C05422 ([c] to[e]), no gene assigned.
- Dehydroascorbate [periplasm] <-> Dehydroascorbate [cytosol]. Transport of-C05422 ([c] to[p]), no gene assigned.
- 5,6alpha-Epoxy-5alpha-cholestane [extracellular space] <-> 5,6alpha-Epoxy-5alpha-cholestane [cytosol]. Transport of-C05423 ([c] to[e]), no gene assigned.
- 5,6alpha-Epoxy-5alpha-cholestane [periplasm] <-> 5,6alpha-Epoxy-5alpha-cholestane [cytosol]. Transport of-C05423 ([c] to[p]), no gene assigned.
- 5alpha-Cholestan-5alpha,6beta-diol [extracellular space] <-> 5alpha-Cholestan-5alpha,6beta-diol [cytosol]. Transport of-C05424 ([c] to[e]), no gene assigned.
- 5alpha-Cholestan-5alpha,6beta-diol [periplasm] <-> 5alpha-Cholestan-5alpha,6beta-diol [cytosol]. Transport of-C05424 ([c] to[p]), no gene assigned.
- 3beta,5alpha,6beta-Cholestanetriol [extracellular space] <-> 3beta,5alpha,6beta-Cholestanetriol [cytosol]. Transport of-C05425 ([c] to[e]), no gene assigned.
- 3beta,5alpha,6beta-Cholestanetriol [periplasm] <-> 3beta,5alpha,6beta-Cholestanetriol [cytosol]. Transport of-C05425 ([c] to[p]), no gene assigned.
- Phytyl diphosphate [extracellular space] <-> Phytyl diphosphate [cytosol]. Transport of-C05427 ([c] to[e]), no gene assigned.
- Phytyl diphosphate [periplasm] <-> Phytyl diphosphate [cytosol]. Transport of-C05427 ([c] to[p]), no gene assigned.
- zeta-Carotene [extracellular space] <-> zeta-Carotene [cytosol]. Transport of-C05430 ([c] to[e]), no gene assigned.
- zeta-Carotene [periplasm] <-> zeta-Carotene [cytosol]. Transport of-C05430 ([c] to[p]), no gene assigned.
- Neurosporene [extracellular space] <-> Neurosporene [cytosol]. Transport of-C05431 ([c] to[e]), no gene assigned.
- Neurosporene [periplasm] <-> Neurosporene [cytosol]. Transport of-C05431 ([c] to[p]), no gene assigned.
- Lycopene [extracellular space] <-> Lycopene [cytosol]. Transport of-C05432 ([c] to[e]), no gene assigned.
- Lycopene [periplasm] <-> Lycopene [cytosol]. Transport of-C05432 ([c] to[p]), no gene assigned.
- alpha-Carotene [extracellular space] <-> alpha-Carotene [cytosol]. Transport of-C05433 ([c] to[e]), no gene assigned.
- alpha-Carotene [periplasm] <-> alpha-Carotene [cytosol]. Transport of-C05433 ([c] to[p]), no gene assigned.
- beta-Zeacarotene [extracellular space] <-> beta-Zeacarotene [cytosol]. Transport of-C05434 ([c] to[e]), no gene assigned.
- beta-Zeacarotene [periplasm] <-> beta-Zeacarotene [cytosol]. Transport of-C05434 ([c] to[p]), no gene assigned.
- gamma-Carotene [extracellular space] <-> gamma-Carotene [cytosol]. Transport of-C05435 ([c] to[e]), no gene assigned.
- gamma-Carotene [periplasm] <-> gamma-Carotene [cytosol]. Transport of-C05435 ([c] to[p]), no gene assigned.
- 5,7,22,24(28)-Ergostatetraenol [extracellular space] <-> 5,7,22,24(28)-Ergostatetraenol [cytosol]. Transport of-C05440 ([c] to[e]), no gene assigned.
- 5,7,22,24(28)-Ergostatetraenol [periplasm] <-> 5,7,22,24(28)-Ergostatetraenol [cytosol]. Transport of-C05440 ([c] to[p]), no gene assigned.
- Stigmasterol [extracellular space] <-> Stigmasterol [cytosol]. Transport of-C05442 ([c] to[e]), no gene assigned.
- Stigmasterol [periplasm] <-> Stigmasterol [cytosol]. Transport of-C05442 ([c] to[p]), no gene assigned.
- 3alpha,7alpha-Dihydroxy-5beta-24-oxocholestanoyl-CoA [extracellular space] <-> 3alpha,7alpha-Dihydroxy-5beta-24-oxocholestanoyl-CoA [cytosol]. Transport of-C05449 ([c] to[e]), no gene assigned.
- 3alpha,7alpha-Dihydroxy-5beta-24-oxocholestanoyl-CoA [periplasm] <-> 3alpha,7alpha-Dihydroxy-5beta-24-oxocholestanoyl-CoA [cytosol]. Transport of-C05449 ([c] to[p]), no gene assigned.
- 7alpha,12alpha-Dihydroxy-5alpha-cholestan-3-one [extracellular space] <-> 7alpha,12alpha-Dihydroxy-5alpha-cholestan-3-one [cytosol]. Transport of-C05458 ([c] to[e]), no gene assigned.